Biosynthesis of secondary metabolites - Nitrosococcus watsonii (part 2 of 3)
KEGG pathway nwa01110
Organism: Nitrosococcus watsonii (Prokaryotes > Bacteria > other Gammaproteobacteria > Nitrosococcus)
The steps and any description are KEGG's general ones. This genome's genes are matched to them by orthology.

C5 isoprenoid biosynthesis, non-mevalonate pathway (module M00096, partly present):
6) 2-C-Methyl-D-erythritol 2,4-cyclodiphosphate <=> 1-Hydroxy-2-methyl-2-butenyl 4-diphosphate. 2-C-Methyl-D-erythritol 2,4-cyclodiphosphate + 2 Reduced ferredoxin <=> 1-Hydroxy-2-methyl-2-butenyl 4-diphosphate + H2O + 2 Oxidized ferredoxin (R08689, EC 1.17.7.1). Catalysed by (E)-4-hydroxy-3-methylbut-2-enyl-diphosphate synthase: Nwat_1367. Alternatively: 1-Hydroxy-2-methyl-2-butenyl 4-diphosphate + H2O + Oxidized flavodoxin <=> 2-C-Methyl-D-erythritol 2,4-cyclodiphosphate + Reduced flavodoxin (R10859, EC 1.17.7.3). Catalysed by (E)-4-hydroxy-3-methylbut-2-enyl-diphosphate synthase: Nwat_1367.
7) 1-Hydroxy-2-methyl-2-butenyl 4-diphosphate <=> Isopentenyl diphosphate. 1-Hydroxy-2-methyl-2-butenyl 4-diphosphate + 2 Reduced ferredoxin + 2 H+ <=> Isopentenyl diphosphate + 2 Oxidized ferredoxin + H2O (R05884, EC 1.17.7.4). Catalysed by 4-hydroxy-3-methylbut-2-en-1-yl diphosphate reductase: Nwat_1372.
8) Isopentenyl diphosphate <=> Dimethylallyl diphosphate. Reaction R01123. No gene is listed for this step.

Lysine biosynthesis, DAP aminotransferase pathway, aspartate => lysine (module M00527, partly present):
1) L-Aspartate <=> 4-Phospho-L-aspartate. ATP + L-Aspartate <=> ADP + 4-Phospho-L-aspartate (R00480, EC 2.7.2.4). Catalysed by aspartate kinase: Nwat_0795, Nwat_2002.
2) 4-Phospho-L-aspartate <=> L-Aspartate 4-semialdehyde. L-Aspartate 4-semialdehyde + Orthophosphate + NADP+ <=> 4-Phospho-L-aspartate + NADPH + H+ (R02291, EC 1.2.1.11). Catalysed by aspartate-semialdehyde dehydrogenase: Nwat_2017.
3) L-Aspartate 4-semialdehyde <=> (2S,4S)-4-Hydroxy-2,3,4,5-tetrahydrodipicolinate. L-Aspartate 4-semialdehyde + Pyruvate <=> (2S,4S)-4-Hydroxy-2,3,4,5-tetrahydrodipicolinate + H2O (R10147, EC 4.3.3.7). Catalysed by 4-hydroxy-tetrahydrodipicolinate synthase: Nwat_0610.
4) (2S,4S)-4-Hydroxy-2,3,4,5-tetrahydrodipicolinate <=> 2,3,4,5-Tetrahydrodipicolinate. 2,3,4,5-Tetrahydrodipicolinate + NAD+ + H2O <=> (2S,4S)-4-Hydroxy-2,3,4,5-tetrahydrodipicolinate + NADH + H+ (R04198, EC 1.17.1.8). Catalysed by 4-hydroxy-tetrahydrodipicolinate reductase: Nwat_0279. Alternatively: 2,3,4,5-Tetrahydrodipicolinate + NADP+ + H2O <=> (2S,4S)-4-Hydroxy-2,3,4,5-tetrahydrodipicolinate + NADPH + H+ (R04199, EC 1.17.1.8). Catalysed by 4-hydroxy-tetrahydrodipicolinate reductase: Nwat_0279.
5) 2,3,4,5-Tetrahydrodipicolinate <=> LL-2,6-Diaminoheptanedioate. Reaction R07613. No gene is listed for this step.
6) LL-2,6-Diaminoheptanedioate <=> meso-2,6-Diaminoheptanedioate (R02735, EC 5.1.1.7). Catalysed by diaminopimelate epimerase: Nwat_0410.
7) meso-2,6-Diaminoheptanedioate <=> L-Lysine. meso-2,6-Diaminoheptanedioate <=> L-Lysine + CO2 (R00451, EC 4.1.1.20). Catalysed by diaminopimelate decarboxylase: Nwat_0408, Nwat_1754.

Threonine biosynthesis, aspartate => homoserine => threonine (module M00018, partly present):
1) L-Aspartate <=> 4-Phospho-L-aspartate. Reaction R00480 (Nwat_0795, Nwat_2002), as in step 1 of module M00527.
2) 4-Phospho-L-aspartate <=> L-Aspartate 4-semialdehyde. Reaction R02291 (Nwat_2017), as in step 2 of module M00527.
3) L-Aspartate 4-semialdehyde <=> L-Homoserine. L-Homoserine + NAD+ <=> L-Aspartate 4-semialdehyde + NADH + H+ (R01773, EC 1.1.1.3). Catalysed by homoserine dehydrogenase: Nwat_0680. Alternatively: L-Homoserine + NADP+ <=> L-Aspartate 4-semialdehyde + NADPH + H+ (R01775, EC 1.1.1.3). Catalysed by homoserine dehydrogenase: Nwat_0680.
4) L-Homoserine <=> O-Phospho-L-homoserine. Reaction R01771. No gene is listed for this step.
5) O-Phospho-L-homoserine <=> L-Threonine. O-Phospho-L-homoserine + H2O <=> L-Threonine + Orthophosphate (R01466, EC 4.2.3.1). Catalysed by threonine synthase: Nwat_0681.

Ornithine-ammonia cycle (module M00978, partly present):
1) Ammonia <=> L-Glutamine. ATP + L-Glutamate + Ammonia <=> ADP + Orthophosphate + L-Glutamine (R00253, EC 6.3.1.2). Catalysed by glutamine synthetase: Nwat_0465.
2) L-Glutamine <=> Carbamoyl phosphate. 2 ATP + L-Glutamine + HCO3- + H2O <=> 2 ADP + Orthophosphate + L-Glutamate + Carbamoyl phosphate (R00575, EC 6.3.5.5). Catalysed by carbamoyl-phosphate synthase large subunit: Nwat_0547; carbamoyl-phosphate synthase small subunit: Nwat_0546.
3) Carbamoyl phosphate <=> L-Citrulline. Carbamoyl phosphate + L-Ornithine <=> Orthophosphate + L-Citrulline (R01398, EC 2.1.3.3). Catalysed by ornithine carbamoyltransferase: Nwat_0707.
4) L-Citrulline <=> N-(L-Arginino)succinate. ATP + L-Citrulline + L-Aspartate <=> AMP + Diphosphate + N-(L-Arginino)succinate (R01954, EC 6.3.4.5). Catalysed by argininosuccinate synthase: Nwat_0981.
5) N-(L-Arginino)succinate <=> L-Arginine. N-(L-Arginino)succinate <=> Fumarate + L-Arginine (R01086, EC 4.3.2.1). Catalysed by argininosuccinate lyase: Nwat_2589.
6) L-Arginine <=> CO2 + Ammonia. Reaction R13308. No gene is listed for this step.

Glyoxylate cycle (module M00012, partly present):
1) Acetyl-CoA + Oxaloacetate <=> Citrate. Citrate + CoA <=> Acetyl-CoA + H2O + Oxaloacetate (R00351, EC 2.3.3.1, 2.3.3.5). Catalysed by citrate synthase: Nwat_1156; 2-methylcitrate synthase: Nwat_0489, Nwat_0881.
2) Citrate <=> cis-Aconitate. Citrate <=> cis-Aconitate + H2O (R01325, EC 4.2.1.3). Catalysed by aconitate hydratase A / 2-methylisocitrate dehydratase: Nwat_1319, Nwat_2797.
3) cis-Aconitate <=> Isocitrate. Isocitrate <=> cis-Aconitate + H2O (R01900, EC 4.2.1.3). Catalysed by aconitate hydratase A / 2-methylisocitrate dehydratase: Nwat_1319, Nwat_2797.
4) Isocitrate <=> Glyoxylate. Reaction R00479. No gene is listed for this step.
5) Acetyl-CoA + Glyoxylate => (S)-Malate. Reaction R00472 or R00473 then R10612. No gene is listed for this step.
6) (S)-Malate <=> Oxaloacetate. (S)-Malate + NAD+ <=> Oxaloacetate + NADH + H+ (R00342, EC 1.1.1.37). Catalysed by malate dehydrogenase: Nwat_0286.

Pantothenate biosynthesis, valine/L-aspartate => pantothenate (module M00119, partly present):
1) L-Valine <=> 3-Methyl-2-oxobutanoic acid. Reaction R01214 (Nwat_0125), as in step 5 of module M00019.
2) 3-Methyl-2-oxobutanoic acid <=> 2-Dehydropantoate. 5,10-Methylenetetrahydrofolate + 3-Methyl-2-oxobutanoic acid + H2O <=> Tetrahydrofolate + 2-Dehydropantoate (R01226, EC 2.1.2.11). Catalysed by 3-methyl-2-oxobutanoate hydroxymethyltransferase: Nwat_0752.
3) 2-Dehydropantoate <=> (R)-Pantoate. Reaction R02472. No gene is listed for this step.
4) New starting compound: L-Aspartate <=> beta-Alanine. Reaction R00489. No gene is listed for this step.
5) (R)-Pantoate + beta-Alanine <=> Pantothenate. ATP + (R)-Pantoate + beta-Alanine <=> AMP + Diphosphate + Pantothenate (R02473, EC 6.3.2.1). Catalysed by pantoate--beta-alanine ligase: Nwat_0753.

C10-C20 isoprenoid biosynthesis, bacteria (module M00364, partly present):
1) Dimethylallyl diphosphate + Isopentenyl diphosphate <=> Geranyl diphosphate. Dimethylallyl diphosphate + Isopentenyl diphosphate <=> Diphosphate + Geranyl diphosphate (R01658, EC 2.5.1.1). Catalysed by farnesyl diphosphate synthase: Nwat_1062.
2) Geranyl diphosphate + Isopentenyl diphosphate <=> trans,trans-Farnesyl diphosphate. Geranyl diphosphate + Isopentenyl diphosphate <=> Diphosphate + trans,trans-Farnesyl diphosphate (R02003, EC 2.5.1.10). Catalysed by farnesyl diphosphate synthase: Nwat_1062.
3) trans,trans-Farnesyl diphosphate + Isopentenyl diphosphate <=> Geranylgeranyl diphosphate. Reaction R02061. No gene is listed for this step.

Aerobactin biosynthesis, lysine => aerobactin (module M00918, partly present):
1) L-Lysine <=> N6-Hydroxy-L-lysine. L-Lysine + Oxygen + NADPH + H+ <=> N6-Hydroxy-L-lysine + NADP+ + H2O (R00448, EC 1.14.13.59). Catalysed by lysine N6-hydroxylase: Nwat_1301.
2) N6-Hydroxy-L-lysine <=> N6-Acetyl-N6-hydroxy-L-lysine. Reaction R03168. No gene is listed for this step.
3) N6-Acetyl-N6-hydroxy-L-lysine + Citrate <=> N2-Citryl-N6-acetyl-N6-hydroxy-L-lysine. Reaction R10090. No gene is listed for this step.
4) N2-Citryl-N6-acetyl-N6-hydroxy-L-lysine <=> Aerobactin. N2-Citryl-N6-acetyl-N6-hydroxy-L-lysine + N6-Acetyl-N6-hydroxy-L-lysine + ATP <=> Aerobactin + AMP + Diphosphate (R10091, EC 6.3.2.39). Catalysed by aerobactin synthase: Nwat_1300.

Further reactions:
* trans,trans-Farnesyl diphosphate <=> Presqualene diphosphate. 2 trans,trans-Farnesyl diphosphate <=> Diphosphate + Presqualene diphosphate (R00702, EC 2.5.1.96). Catalysed by 4,4'-diapophytoene synthase: Nwat_1203.
* 3-Oxo-OPC8-CoA <=> OPC6-CoA. OPC6-CoA + Acetyl-CoA <=> CoA + 3-Oxo-OPC8-CoA (R07891, EC 2.3.1.16). Catalysed by acetyl-CoA acyltransferase: Nwat_1382.
* 3-Oxo-OPC6-CoA <=> OPC4-CoA. OPC4-CoA + Acetyl-CoA <=> CoA + 3-Oxo-OPC6-CoA (R07895, EC 2.3.1.16). Catalysed by acetyl-CoA acyltransferase: Nwat_1382.
* 3-Oxo-OPC4-CoA <=> (+)-7-Isojasmonic acid CoA. (+)-7-Isojasmonic acid CoA + Acetyl-CoA <=> CoA + 3-Oxo-OPC4-CoA (R07899, EC 2.3.1.16). Catalysed by acetyl-CoA acyltransferase: Nwat_1382.
* Geranylgeranyl diphosphate <=> Prephytoene diphosphate. 2 Geranylgeranyl diphosphate <=> Diphosphate + Prephytoene diphosphate (R02065, EC 2.5.1.32). Catalysed by 15-cis-phytoene synthase: Nwat_1990.
* Prephytoene diphosphate <=> 15-cis-Phytoene. Prephytoene diphosphate <=> Diphosphate + 15-cis-Phytoene (R04218, EC 2.5.1.32). Catalysed by 15-cis-phytoene synthase: Nwat_1990.
* Acetyl-CoA <=> Acetoacetyl-CoA. 2 Acetyl-CoA <=> CoA + Acetoacetyl-CoA (R00238, EC 2.3.1.16, 2.3.1.9). Catalysed by acetyl-CoA C-acetyltransferase: Nwat_2283; acetyl-CoA acyltransferase: Nwat_1382.
* trans-Anhydromevalonate 5-phosphate <=> Isopentenyl phosphate. trans-Anhydromevalonate 5-phosphate <=> Isopentenyl phosphate + CO2 (R12895, EC 4.1.1.126). Catalysed by flavin prenyltransferase: Nwat_2192.
* Demethylmenaquinol <=> Menaquinol. Demethylmenaquinol + S-Adenosyl-L-methionine <=> Menaquinol + S-Adenosyl-L-homocysteine (R09736, EC 2.1.1.163). Catalysed by demethylmenaquinone methyltransferase / 2-methoxy-6-polyprenyl-1,4-benzoquinol methylase: Nwat_0856, Nwat_2189.
* D-Fructose 6-phosphate <=> D-Mannose 6-phosphate. D-Mannose 6-phosphate <=> D-Fructose 6-phosphate (R00772, EC 5.3.1.8). Catalysed by mannose-1-phosphate guanylyltransferase / mannose-6-phosphate isomerase: Nwat_0651.
* D-Mannose 6-phosphate <=> D-Mannose 1-phosphate (R01818, EC 5.4.2.8). Catalysed by phosphomannomutase / phosphoglucomutase: Nwat_3050.
* D-Mannose 1-phosphate <=> GDP-mannose. GTP + D-Mannose 1-phosphate <=> Diphosphate + GDP-mannose (R00885, EC 2.7.7.13). Catalysed by mannose-1-phosphate guanylyltransferase / mannose-6-phosphate isomerase: Nwat_0651.
* Anthraniloyl-CoA <=> 2-Methylquinolin-4-ol. Anthraniloyl-CoA + 2 Malonyl-CoA <=> 2-Methylquinolin-4-ol + 3 CO2 + 3 CoA (R12049, EC 2.3.1.-). Catalysed by acyl carrier protein: Nwat_1459.
* Indoleglycerol phosphate <=> Indole. Indoleglycerol phosphate <=> Indole + D-Glyceraldehyde 3-phosphate (R02340, EC 4.2.1.20). Catalysed by tryptophan synthase alpha chain: Nwat_2010; tryptophan synthase beta chain: Nwat_2011.
* L-Methionine <=> S-Adenosyl-L-methionine. Orthophosphate + Diphosphate + S-Adenosyl-L-methionine <=> ATP + L-Methionine + H2O (R00177, EC 2.5.1.6). Catalysed by S-adenosylmethionine synthetase: Nwat_0438.
* Phosphoenolpyruvate <=> 3-Phosphonopyruvate (R00661, EC 5.4.2.9). Catalysed by phosphoenolpyruvate phosphomutase: Nwat_1199.
* 3-Phosphonopyruvate <=> Phosphonoacetaldehyde. 3-Phosphonopyruvate <=> Phosphonoacetaldehyde + CO2 (R04053, EC 4.1.1.82). Catalysed by phosphonopyruvate decarboxylase: Nwat_1198.
* L-Tryptophan <=> Tryptamine. L-Tryptophan <=> Tryptamine + CO2 (R00685, EC 4.1.1.105, 4.1.1.28). Catalysed by aromatic-L-amino-acid/L-tryptophan decarboxylase: Nwat_3038.
* Chorismate <=> Prephenate (R01715, EC 5.4.99.5). Catalysed by chorismate mutase / prephenate dehydratase: Nwat_0174.
* Prephenate <=> Phenylpyruvate. Prephenate <=> Phenylpyruvate + H2O + CO2 (R01373, EC 4.2.1.51). Catalysed by chorismate mutase / prephenate dehydratase: Nwat_0174.
* Phenylpyruvate <=> L-Phenylalanine. L-Phenylalanine + 2-Oxoglutarate <=> Phenylpyruvate + L-Glutamate (R00694, EC 2.6.1.1, 2.6.1.9). Catalysed by aspartate aminotransferase: Nwat_1881; histidinol-phosphate aminotransferase: Nwat_0175, Nwat_0311.
* L-Arogenate <=> L-Phenylalanine. L-Arogenate <=> L-Phenylalanine + H2O + CO2 (R00691, EC 4.2.1.51). Catalysed by chorismate mutase / prephenate dehydratase: Nwat_0174.
* Presqualene diphosphate <=> 4,4'-Diapophytoene. Presqualene diphosphate <=> 4,4'-Diapophytoene + Diphosphate (R09793, EC 2.5.1.96). Catalysed by 4,4'-diapophytoene synthase: Nwat_1203.
* L-Glutamate + L-Cysteine => gamma-L-Glutamyl-L-cysteine. ATP + L-Glutamate + L-Cysteine <=> ADP + Orthophosphate + gamma-L-Glutamyl-L-cysteine (R00894, EC 6.3.2.2). Catalysed by glutamate---cysteine ligase: Nwat_1519.
* L-Histidine => Hercynine. L-Histidine + 3 S-Adenosyl-L-methionine + H+ <=> Hercynine + 3 S-Adenosyl-L-homocysteine (R01169, EC 2.1.1.44). Catalysed by L-histidine Nalpha-methyltransferase: Nwat_1070.
* trans,trans-Farnesyl diphosphate <=> di-trans,poly-cis-Undecaprenyl diphosphate. trans,trans-Farnesyl diphosphate + 8 Isopentenyl diphosphate <=> di-trans,poly-cis-Undecaprenyl diphosphate + 8 Diphosphate (R06447, EC 2.5.1.31). Catalysed by undecaprenyl diphosphate synthase: Nwat_2298.
* trans,trans-Farnesyl diphosphate <=> all-trans-Octaprenyl diphosphate. trans,trans-Farnesyl diphosphate + 5 Isopentenyl diphosphate <=> all-trans-Octaprenyl diphosphate + 5 Diphosphate (R09248, EC 2.5.1.90). Catalysed by octaprenyl-diphosphate synthase: Nwat_3083.
* S-Farnesyl protein <=> Protein C-terminal S-farnesyl-L-cysteine. S-Farnesyl protein + H2O <=> Protein C-terminal S-farnesyl-L-cysteine + Peptide (R09845, EC 3.4.24.84). Catalysed by STE24 endopeptidase: Nwat_2763.
* Acyl-carrier protein + Malonyl-CoA <=> Malonyl-[acyl-carrier protein]. Malonyl-CoA + Acyl-carrier protein <=> CoA + Malonyl-[acyl-carrier protein] (R01626, EC 2.3.1.39). Catalysed by [acyl-carrier-protein] S-malonyltransferase: Nwat_1461.
* Acetyl-CoA <=> Malonyl-CoA. ATP + Acetyl-CoA + HCO3- <=> ADP + Orthophosphate + Malonyl-CoA (R00742, EC 6.4.1.2). Catalysed by acetyl-CoA carboxylase, biotin carboxylase subunit: Nwat_1980; acetyl-CoA carboxylase carboxyl transferase subunit alpha: Nwat_2259; acetyl-CoA carboxylase carboxyl transferase subunit beta: Nwat_2009; acetyl-CoA carboxylase biotin carboxyl carrier protein: Nwat_1979.
* Acetaldehyde <=> Acetate. Acetaldehyde + NAD+ + H2O <=> Acetate + NADH + H+ (R00710, EC 1.2.1.3). Catalysed by aldehyde dehydrogenase (NAD+): Nwat_0513, Nwat_1262, Nwat_1444.
* Acetate <=> Acetyl-CoA. ATP + Acetate + CoA <=> AMP + Diphosphate + Acetyl-CoA (R00235, EC 6.2.1.1). Catalysed by acetyl-CoA synthetase: Nwat_0741.
* Propanoyl-CoA + Acetyl-CoA <=> 2-Methylacetoacetyl-CoA. Propanoyl-CoA + Acetyl-CoA <=> CoA + 2-Methylacetoacetyl-CoA (R00927, EC 2.3.1.16). Catalysed by acetyl-CoA acyltransferase: Nwat_1382.
* Acetaldehyde <=> Acetate. Acetaldehyde + NADP+ + H2O <=> Acetate + NADPH + H+ (R00711, EC 1.2.1.-). Catalysed by aldehyde dehydrogenase: Nwat_3005.
* Malonyl-CoA <=> Dodecanoyl-[acyl-carrier protein]. Malonyl-CoA + Acetyl-CoA <=> Dodecanoyl-[acyl-carrier protein] (R11671). Catalysed by 3-oxoacyl-[acyl-carrier protein] reductase: Nwat_1460; enoyl-[acyl-carrier protein] reductase I: Nwat_1346; [acyl-carrier-protein] S-malonyltransferase: Nwat_1461.
* L-Aspartate <=> Oxaloacetate. L-Aspartate + 2-Oxoglutarate <=> Oxaloacetate + L-Glutamate (R00355, EC 2.6.1.1). Catalysed by aspartate aminotransferase: Nwat_1881.
* Pyruvate <=> Phosphoenolpyruvate. ATP + Pyruvate + H2O <=> AMP + Phosphoenolpyruvate + Orthophosphate (R00199, EC 2.7.9.2). Catalysed by pyruvate, water dikinase: Nwat_1658.
* Pyruvate <=> Phosphoenolpyruvate. ATP + Pyruvate <=> ADP + Phosphoenolpyruvate (R00200, EC 2.7.1.40). Catalysed by pyruvate kinase: Nwat_0283, Nwat_2045.
* Pyruvate <=> Acetyl-CoA. Pyruvate + CoA + NAD+ <=> Acetyl-CoA + CO2 + NADH + H+ (R00209, EC 1.2.1.104). Catalysed by pyruvate dehydrogenase E1 component subunit alpha: Nwat_0978; pyruvate dehydrogenase E1 component subunit beta: Nwat_0979; pyruvate dehydrogenase E1 component: Nwat_1142; dihydrolipoyl dehydrogenase: Nwat_0097, Nwat_0980, Nwat_1144; pyruvate dehydrogenase E2 component (dihydrolipoyllysine-residue acetyltransferase): Nwat_1143.
* 4-Coumarate <=> 4-Hydroxystyrene. 4-Coumarate <=> 4-Hydroxystyrene + CO2 (R02952, EC 4.1.1.102). Catalysed by flavin prenyltransferase: Nwat_2192.
* 3,4-Dihydroxy-L-phenylalanine <=> Dopamine. 3,4-Dihydroxy-L-phenylalanine <=> Dopamine + CO2 (R02080, EC 4.1.1.28). Catalysed by aromatic-L-amino-acid/L-tryptophan decarboxylase: Nwat_3038.
* L-Tyrosine <=> 3-(4-Hydroxyphenyl)pyruvate. L-Tyrosine + 2-Oxoglutarate <=> 3-(4-Hydroxyphenyl)pyruvate + L-Glutamate (R00734, EC 2.6.1.1, 2.6.1.9). Catalysed by aspartate aminotransferase: Nwat_1881; histidinol-phosphate aminotransferase: Nwat_0175, Nwat_0311.
* L-Tyrosine <=> Tyramine. L-Tyrosine <=> Tyramine + CO2 (R00736, EC 4.1.1.28). Catalysed by aromatic-L-amino-acid/L-tryptophan decarboxylase: Nwat_3038.
* Dimethylallyl diphosphate <=> tRNA containing 6-isopentenyladenosine. Dimethylallyl diphosphate + tRNA adenine <=> Diphosphate + tRNA containing 6-isopentenyladenosine (R01122, EC 2.5.1.75). Catalysed by tRNA dimethylallyltransferase: Nwat_0528.
* Dimethylallyl diphosphate <=> 1-Hydroxy-2-methyl-2-butenyl 4-diphosphate. Dimethylallyl diphosphate + 2 Oxidized ferredoxin + H2O <=> 1-Hydroxy-2-methyl-2-butenyl 4-diphosphate + 2 Reduced ferredoxin + 2 H+ (R08210, EC 1.17.7.4). Catalysed by 4-hydroxy-3-methylbut-2-en-1-yl diphosphate reductase: Nwat_1372.
* Menaquinone <=> Menaquinol. Menaquinone + H+ + NADH <=> Menaquinol + NAD+ (R02964, EC 1.6.5.2). Catalysed by NAD(P)H dehydrogenase (quinone): Nwat_0188.
* Phylloquinol <=> Phylloquinone. Phylloquinone + NADH + H+ <=> Phylloquinol + NAD+ (R03816, EC 1.6.5.2). Catalysed by NAD(P)H dehydrogenase (quinone): Nwat_0188.
* Diacetyl <=> (S)-Acetoin. Diacetyl + NADH + H+ <=> (S)-Acetoin + NAD+ (R09078, EC 1.1.1.304). Catalysed by meso-butanediol dehydrogenase / (S,S)-butanediol dehydrogenase / diacetyl reductase: Nwat_2599.
* 2-Oxoglutarate <=> Succinyl-CoA. 2-Oxoglutarate + CoA + NAD+ <=> Succinyl-CoA + CO2 + NADH + H+ (R08549, EC 1.2.1.105). Catalysed by 2-oxoglutarate dehydrogenase E1 component: Nwat_0095; dihydrolipoyl dehydrogenase: Nwat_0097, Nwat_0980, Nwat_1144; 2-oxoglutarate dehydrogenase E2 component (dihydrolipoamide succinyltransferase): Nwat_0096.
* L-Glutamate <=> 2-Oxoglutarate. 2 L-Glutamate + NADP+ <=> L-Glutamine + 2-Oxoglutarate + NADPH + H+ (R00114, EC 1.4.1.13). Catalysed by glutamate synthase (NADPH) small chain: Nwat_1524.
* L-Glutamate <=> L-Glutamyl 5-phosphate. ATP + L-Glutamate <=> ADP + L-Glutamyl 5-phosphate (R00239, EC 2.7.2.11). Catalysed by glutamate 5-kinase: Nwat_3087.
* L-Glutamate <=> N-Acetyl-L-glutamate. Acetyl-CoA + L-Glutamate <=> CoA + N-Acetyl-L-glutamate (R00259, EC 2.3.1.1). Catalysed by glutamate N-acetyltransferase / amino-acid N-acetyltransferase: Nwat_0238; amino-acid N-acetyltransferase: Nwat_1088.
* N-Acetyl-L-glutamate <=> N-Acetyl-L-glutamate 5-phosphate. ATP + N-Acetyl-L-glutamate <=> ADP + N-Acetyl-L-glutamate 5-phosphate (R02649, EC 2.7.2.8). Catalysed by acetylglutamate kinase: Nwat_3051.
* L-Glutamate + L-Aspartate 4-semialdehyde <=> 2-Oxoglutarate + L-2,4-Diaminobutanoate (R06977, EC 2.6.1.76). Catalysed by diaminobutyrate-2-oxoglutarate transaminase: Nwat_1572.
* Uroporphyrinogen I <=> Coproporphyrinogen I. Uroporphyrinogen I <=> Coproporphyrinogen I + 4 CO2 (R04972, EC 4.1.1.37). Catalysed by uroporphyrinogen decarboxylase: Nwat_3065.
* Heme <=> Heme O. Heme + H2O + trans,trans-Farnesyl diphosphate <=> Heme O + Diphosphate (R07411, EC 2.5.1.141). Catalysed by heme o synthase: Nwat_3090.
* Heme O <=> Heme A. Heme O + H2O + 2 Acceptor <=> Heme A + 2 Reduced acceptor (R07412, EC 1.17.99.9). Catalysed by heme a synthase: Nwat_3091.
* 3-Phospho-D-glycerate <=> 3-Phospho-D-glyceroyl phosphate. ATP + 3-Phospho-D-glycerate <=> ADP + 3-Phospho-D-glyceroyl phosphate (R01512, EC 2.7.2.3). Catalysed by phosphoglycerate kinase: Nwat_0282.
* 3-Phospho-D-glycerate <=> 3-Phosphonooxypyruvate. 3-Phospho-D-glycerate + NAD+ <=> 3-Phosphonooxypyruvate + NADH + H+ (R01513, EC 1.1.1.95). Catalysed by D-3-phosphoglycerate dehydrogenase / 2-oxoglutarate reductase: Nwat_0173.
* L-Serine <=> Pyruvate. L-Serine <=> Pyruvate + Ammonia (R00220, EC 4.3.1.19). Catalysed by threonine dehydratase: Nwat_0450.
* L-Serine <=> O-Phospho-L-serine. O-Phospho-L-serine + H2O <=> L-Serine + Orthophosphate (R00582, EC 3.1.3.3). Catalysed by phosphoserine phosphatase: Nwat_0630.
* O-Phospho-L-serine <=> 3-Phosphonooxypyruvate. O-Phospho-L-serine + 2-Oxoglutarate <=> 3-Phosphonooxypyruvate + L-Glutamate (R04173, EC 2.6.1.52). Catalysed by phosphoserine aminotransferase: Nwat_0172.
* L-Homocysteine <=> L-Methionine. 5-Methyltetrahydrofolate + L-Homocysteine <=> Tetrahydrofolate + L-Methionine (R00946, EC 2.1.1.13). Catalysed by 5-methyltetrahydrofolate--homocysteine methyltransferase: Nwat_1090.
* 2-(2'-Methylthio)ethylmalic acid <=> 3-(2'-Methylthio)ethylmalic acid (R08620, EC 4.2.1.170). Catalysed by 3-isopropylmalate/(R)-2-methylmalate dehydratase large subunit: Nwat_2935.
* 2-Oxo-5-methylthiopentanoic acid <=> Homomethionine. 2-Oxo-5-methylthiopentanoic acid + L-Amino acid <=> Homomethionine + 2-Oxo acid (R08622, EC 2.6.1.-). Catalysed by branched-chain amino acid aminotransferase: Nwat_0125.
* L-Homocysteine <=> L-Methionine. 5-Methyltetrahydropteroyltri-L-glutamate + L-Homocysteine <=> Tetrahydropteroyltri-L-glutamate + L-Methionine (R04405, EC 2.1.1.14). Catalysed by 5-methyltetrahydropteroyltriglutamate--homocysteine methyltransferase: Nwat_1377.
* 2-Phospho-D-glycerate <=> Phosphoenolpyruvate. 2-Phospho-D-glycerate <=> Phosphoenolpyruvate + H2O (R00658, EC 4.2.1.11). Catalysed by enolase 1/2/3: Nwat_2255.
* 2-Phospho-D-glycerate <=> 3-Phospho-D-glycerate (R01518, EC 5.4.2.11, 5.4.2.12). Catalysed by 2,3-bisphosphoglycerate-dependent phosphoglycerate mutase: Nwat_1686; 2,3-bisphosphoglycerate-independent phosphoglycerate mutase: Nwat_0029.
* Ammonia <=> L-Glutamine. L-Glutamine + H2O <=> L-Glutamate + Ammonia (R00256, EC 6.3.5.5). Catalysed by carbamoyl-phosphate synthase large subunit: Nwat_0547; carbamoyl-phosphate synthase small subunit: Nwat_0546.
* L-Proline <=> (S)-1-Pyrroline-5-carboxylate. L-Proline + NAD+ <=> (S)-1-Pyrroline-5-carboxylate + NADH + H+ (R01248, EC 1.5.1.2). Catalysed by pyrroline-5-carboxylate reductase: Nwat_3058.
* L-Proline <=> (S)-1-Pyrroline-5-carboxylate. L-Proline + NADP+ <=> (S)-1-Pyrroline-5-carboxylate + NADPH + H+ (R01251, EC 1.5.1.2). Catalysed by pyrroline-5-carboxylate reductase: Nwat_3058.
* L-Proline <=> (S)-1-Pyrroline-5-carboxylate. L-Proline + Quinone <=> (S)-1-Pyrroline-5-carboxylate + Hydroquinone (R01253, EC 1.5.5.2). Catalysed by RHH-type transcriptional regulator, proline utilization regulon repressor / proline dehydrogenase / delta 1-pyrroline-5-carboxylate dehydrogenase: Nwat_1421.
* ATP + Glycerol <=> ADP + sn-Glycerol 3-phosphate (R00847, EC 2.7.1.30). Catalysed by glycerol kinase: Nwat_2785.
* Links D-Glyceraldehyde and D-Glycerate. D-Glyceraldehyde + NAD+ + H2O <=> D-Glycerate + NADH + H+ (R01752, EC 1.2.1.3). Catalysed by aldehyde dehydrogenase (NAD+): Nwat_0513, Nwat_1262, Nwat_1444.
* CDP-diacylglycerol <=> Phosphatidylserine. CDP-diacylglycerol + L-Serine <=> CMP + Phosphatidylserine (R01800, EC 2.7.8.8). Catalysed by CDP-diacylglycerol---serine O-phosphatidyltransferase: Nwat_0617.
* Phosphatidylserine <=> Phosphatidylethanolamine. Phosphatidylserine <=> Phosphatidylethanolamine + CO2 (R02055, EC 4.1.1.65). Catalysed by phosphatidylserine decarboxylase: Nwat_2984.
* Phosphatidylethanolamine <=> Phosphatidate. Phosphatidylethanolamine + H2O <=> Ethanolamine + Phosphatidate (R02051, EC 3.1.4.4). Catalysed by phospholipase D1/2: Nwat_1713.
* Phosphatidate <=> CDP-diacylglycerol. CTP + Phosphatidate <=> Diphosphate + CDP-diacylglycerol (R01799, EC 2.7.7.41). Catalysed by phosphatidate cytidylyltransferase: Nwat_2297.
* Phosphatidylcholine <=> Phosphatidate. Phosphatidylcholine + H2O <=> Phosphatidate + Choline (R01310, EC 3.1.4.4). Catalysed by phospholipase D1/2: Nwat_1713.
